One subsystem of EMBL GEMs Mycoplasma glycophilum ATCC 35277, a genome-scale metabolic model of Mycoplasma glycophilum ATCC 35277: 6 reactions and 1 gene.
The model file names no subsystems; reactions are grouped by the subsystem or pathway that their identifiers have in BiGG, VMH, KEGG or MetaCyc, so a group may be only a fragment of its pathway.

- Hydrogen sulfide + 2 O2 => 2 H+ + Sulfate in the cytosol. Hydrogen sulfide oxidation, no gene assigned.
- 2 H+ [cytosol] + Magnesium [periplasm] <=> Magnesium [cytosol] + 2 H+ [periplasm]. Magnesium (Mg+2) transport in/out via proton antiport (periplasm), no gene assigned.
- ATP [cytosol] + H2O [cytosol] + Magnesium [periplasm] => ADP [cytosol] + H+ [cytosol] + Magnesium [cytosol] + Phosphate [cytosol]. Magnesium (Mg+2) ABC transporter (ubtake, periplasm) (EC 3.6.3.2), encoded by WP_044888887.1.
- 2 Sodium [cytosol] + 3 H+ [periplasm] => 3 H+ [cytosol] + 2 Sodium [periplasm]. Sodium proton antiporter (H:NA is 1.5) (periplasm), no gene assigned.
- Ammonium [periplasm] <=> Ammonium [cytosol]. Ammonia reversible transport (periplasm), spontaneous (no gene).
- H+ [periplasm] + Phosphate [periplasm] <=> H+ [cytosol] + Phosphate [cytosol]. Phosphate reversible transport via symport (periplasm), no gene assigned.

Subsystem: Inorganic Ion Transport and Metabolism